Valine, leucine and isoleucine biosynthesis in Corynebacterium diphtheriae
Subsystem of 1717.498 (emmamglass/PATHGENN), a genome-scale metabolic model of Corynebacterium diphtheriae. It holds 17 reactions and 9 genes.
The model file names no subsystems; reactions are grouped by the subsystem or pathway that their identifiers have in BiGG, VMH, KEGG or MetaCyc, so a group may be only a fragment of its pathway.
The model names genes by KEGG entries, such as cdi:DIP1096. These are probably homologs, not this organism's own genes.

- 2,3-Dihydroxy-3-methylvalerate → 3MOP + H2O in the cytosol. Dihydroxy-Acid Dehydratase (EC 4.2.1.9), encoded by cdi:DIP1096.
- 3-Isopropylmalate + NAD ⇌ 2-isopropyl-3-oxosuccinate + NADH + H+ in the cytosol. (2R,3S)-3-isopropylmalate:NAD+ oxidoreductase (EC 1.1.1.85), encoded by cde:CDHC02_1014.
- 2 Pyruvate + H+ → CO2 + (2S)-2-hydroxy-2-methyl-3-oxobutanoate in the cytosol. (S)-2-acetolactate pyruvate-lyase (carboxylating) (EC 2.2.1.6, 4.1.3.18), encoded by cdi:DIP1099 or cde:CDHC02_1007.
- NADPH + H+ + (2S)-2-hydroxy-2-methyl-3-oxobutanoate ⇌ NADP + (2R)-2,3-dihydroxy-3-methylbutanoate in the cytosol. (R)-2,3-Dihydroxy-3-methylbutanoate:NADP+ oxidoreductase (isomerizing) (EC 1.1.1.86), encoded by cdh:CDB402_0977.
- (2R)-2,3-dihydroxy-3-methylbutanoate → 3-Methyl-2-oxobutanoate + H2O in the cytosol. (R)-2,3-Dihydroxy-3-methylbutanoate hydro-lyase (EC 4.2.1.9), encoded by cdi:DIP1096.
- Pyruvate + L-Valine ⇌ L-Alanine + 3-Methyl-2-oxobutanoate in the cytosol. Valine--Pyruvate Aminotransferase (EC 2.6.1.66), encoded by cdi:DIP2136.
- H2O + Acetyl-CoA + 3-Methyl-2-oxobutanoate → CoA + H+ + 2-Isopropylmalate in the cytosol. 2-Isopropylmalate Synthase (EC 2.3.3.13, 4.1.3.12), encoded by cds:CDC7B_0214.
- 2-Isopropylmalate ⇌ 2-Isopropylmaleate + H2O in the cytosol. Isopropylmalate Isomerase (EC 4.2.1.33), encoded by cdi:DIP1127 or cdi:DIP1128.
- 3-Isopropylmalate ⇌ H2O + 2-Isopropylmaleate in the cytosol. Isopropylmalate Isomerase (EC 4.2.1.33), encoded by cdi:DIP1127 or cdi:DIP1128.
- (2S)-2-hydroxy-2-methyl-3-oxobutanoate ⇌ 2-Oxo-3-hydroxyisovalerate in the cytosol. (S)-2-Acetolactate methylmutase (EC 1.1.1.86, 5.4.99.3), encoded by cdh:CDB402_0977.
- NADP + 2,3-Dihydroxy-isovalerate ⇌ NADPH + H+ + 2-Oxo-3-hydroxyisovalerate in the cytosol. (R)-2,3-Dihydroxy-3-methylbutanoate:NADP+ oxidoreductase (EC 1.1.1.86), encoded by cdh:CDB402_0977.
- D-Citramalate ⇌ H2O + Citraconate in the cytosol. (R)-2-Methylmalate Hydro-Lyase (EC 4.2.1.35), encoded by cdi:DIP1127 or cdi:DIP1128.
- Citraconate + H2O ⇌ D-erythro-3-Methylmalate in the cytosol. 2-methylmaleate hydratase, encoded by cdi:DIP1127 or cdi:DIP1128.
- D-erythro-3-Methylmalate + NAD → NADH + CO2 + 2-Oxobutyrate in the cytosol. (2R,3S)-3-methylmalate:NAD+ oxidoreductase (EC 1.1.1.85), encoded by cde:CDHC02_1014.
- Pyruvate + H+ + 2-Oxobutyrate ⇌ CO2 + 2-Aceto-2-hydroxybutanoate in the cytosol. Acetolactate Synthase (EC 2.2.1.6), encoded by cdi:DIP1099 or cde:CDHC02_1007.
- 2-Aceto-2-hydroxybutanoate ⇌ (R)-3-Hydroxy-3-methyl-2-oxopentanoate in the cytosol. (S)-2-Aceto-2-hydroxybutanoate:NADP+ oxidoreductase (isomerizing) (EC 1.1.1.86, 5.4.99.3), encoded by cdh:CDB402_0977.
- NADP + 2,3-Dihydroxy-3-methylvalerate ⇌ NADPH + H+ + (R)-3-Hydroxy-3-methyl-2-oxopentanoate in the cytosol. (R)-2,3-Dihydroxy-3-methylpentanoate:NADP+ oxidoreductase (EC 1.1.1.86), encoded by cdh:CDB402_0977.

Genes: cdi:DIP1096, cde:CDHC02_1014, cdi:DIP1099, cde:CDHC02_1007, cdi:DIP1127, cdi:DIP1128, cdi:DIP2136, cdh:CDB402_0977, cds:CDC7B_0214